One subsystem of Ectocarpus_Saccharina_orthofinder (natJimenez/eukaryo_methods), a genome-scale metabolic model of an organism or community that the file does not name: 4 reactions and 2 genes.

1. S-adenosyl-L-methionine:uroporphyrinogen-III C-methyltransferase
   uroporphyrinogen-III + S-adenosyl-L-methionine -> S-adenosyl-L-homocysteine + precorrin-1 + H+  (cytosol)
   Genes: CBN77740.1

2. S-adenosyl-L-methionine:precorrin-1 C-methyltransferase
   S-adenosyl-L-methionine + precorrin-1 -> precorrin-2 + S-adenosyl-L-homocysteine  (cytosol)
   Genes: CBN77740.1

3. precorrin-2 dehydrogenase
   precorrin-2 + NAD+ -> 2 H+ + NADH + sirohydrochlorin  (cytosol)
   Genes: CBN77740.1

4. sirohydrochlorin ferrochelatase
   sirohydrochlorin + Fe2+ -> 2 H+ + siroheme  (cytosol)
   Genes: CBJ30308.1

Subsystem: siroheme biosynthesis